Pathway: Carbon metabolism - Dendrobates tinctorius (dyeing poison frog)
KEGG pathway dtc01200
Organism: Dendrobates tinctorius (dyeing poison frog) (Eukaryotes > Animals > Amphibians > Anura)
Projected from a reference pathway through KEGG orthologs, so not all of it need apply to this organism.
Class: Pathway map

Glycolysis (Embden-Meyerhof pathway), glucose => pyruvate (module M00001, complete in this genome)
1) alpha-D-Glucose => alpha-D-Glucose 6-phosphate. ATP + alpha-D-Glucose <=> ADP + alpha-D-Glucose 6-phosphate (R01786, EC 2.7.1.1, 2.7.1.2). Catalysed by hexokinase: 141051284, 141051285; glucokinase: GCK (141100281). Alternatively: alpha-D-Glucose + ADP <=> alpha-D-Glucose 6-phosphate + AMP (R09085, EC 2.7.1.147). Catalysed by ADP-dependent glucokinase: 141063504, ADPGK (141093025).
2) alpha-D-Glucose 6-phosphate <=> D-Fructose 6-phosphate (R13199, EC 5.3.1.9). Catalysed by glucose-6-phosphate isomerase: GPI (141097765).
3) D-Fructose 6-phosphate => D-Fructose 1,6-bisphosphate. ATP + D-Fructose 6-phosphate <=> ADP + D-Fructose 1,6-bisphosphate (R00756, EC 2.7.1.11). Catalysed by 6-phosphofructokinase 1: 141049869, PFKM (141091252), PFKP (141095574).
4) D-Fructose 1,6-bisphosphate <=> Glycerone phosphate + D-Glyceraldehyde 3-phosphate (R01068, EC 4.1.2.13). Catalysed by fructose-bisphosphate aldolase, class I: ALDOA (141050738), ALDOC (141080367), 141100091.
5) Glycerone phosphate <=> D-Glyceraldehyde 3-phosphate. D-Glyceraldehyde 3-phosphate <=> Glycerone phosphate (R01015, EC 5.3.1.1). Catalysed by triosephosphate isomerase (TIM): TPI1 (141056239).
6) D-Glyceraldehyde 3-phosphate <=> 3-Phospho-D-glyceroyl phosphate. D-Glyceraldehyde 3-phosphate + Orthophosphate + NAD+ <=> 3-Phospho-D-glyceroyl phosphate + NADH + H+ (R01061, EC 1.2.1.12). Catalysed by glyceraldehyde 3-phosphate dehydrogenase (phosphorylating): GAPDH (141056220).
7) 3-Phospho-D-glyceroyl phosphate <=> 3-Phospho-D-glycerate. ATP + 3-Phospho-D-glycerate <=> ADP + 3-Phospho-D-glyceroyl phosphate (R01512, EC 2.7.2.3). Catalysed by phosphoglycerate kinase: 141073628.
8) 3-Phospho-D-glycerate <=> 2-Phospho-D-glycerate. 2-Phospho-D-glycerate <=> 3-Phospho-D-glycerate (R01518, EC 5.4.2.11). Catalysed by 2,3-bisphosphoglycerate-dependent phosphoglycerate mutase: PGAM1 (141056167), PGAM2 (141100294).
9) 2-Phospho-D-glycerate <=> Phosphoenolpyruvate. 2-Phospho-D-glycerate <=> Phosphoenolpyruvate + H2O (R00658, EC 4.2.1.11). Catalysed by enolase 1/2/3: 141050284, ENO1 (141097868); enolase 4: ENO4 (141060363).
10) Phosphoenolpyruvate => Pyruvate. ATP + Pyruvate <=> ADP + Phosphoenolpyruvate (R00200, EC 2.7.1.40). Catalysed by pyruvate kinase: PKM (141093018); pyruvate kinase isozymes R/L: PKLR (141055665).

Citrate cycle (TCA cycle, Krebs cycle) (module M00009, complete in this genome)
1) Acetyl-CoA + Oxaloacetate <=> Citrate. Citrate + CoA <=> Acetyl-CoA + H2O + Oxaloacetate (R00351, EC 2.3.3.1). Catalysed by citrate synthase: CS (141076121).
2) Citrate => Isocitrate. Citrate <=> cis-Aconitate + H2O (R01325, EC 4.2.1.3). Catalysed by aconitate hydratase: ACO2 (141052256), ACO1 (141055767). Then: Isocitrate <=> cis-Aconitate + H2O (R01900, EC 4.2.1.3). Catalysed by aconitate hydratase: ACO2, ACO1. Alternatively: Citrate <=> Isocitrate (R01324, EC 4.2.1.3). Catalysed by aconitate hydratase: ACO2, ACO1.
3) Isocitrate => 2-Oxoglutarate. Isocitrate + NADP+ <=> Oxalosuccinate + NADPH + H+ (R01899, EC 1.1.1.42). Catalysed by isocitrate dehydrogenase: IDH1 (141067753), IDH2 (141084159). Then: Oxalosuccinate <=> 2-Oxoglutarate + CO2 (R00268, EC 1.1.1.42). Catalysed by isocitrate dehydrogenase: IDH1, IDH2. Alternatively: Isocitrate + NADP+ <=> 2-Oxoglutarate + CO2 + NADPH + H+ (R00267, EC 1.1.1.42). Catalysed by isocitrate dehydrogenase: IDH1, IDH2. Alternatively: Isocitrate + NAD+ <=> 2-Oxoglutarate + CO2 + NADH + H+ (R00709, EC 1.1.1.41). Catalysed by isocitrate dehydrogenase (NAD+): IDH3B (141075693), IDH3A (141092989), IDH3G (141101603).
4) 2-Oxoglutarate + Enzyme N6-(lipoyl)lysine => [Dihydrolipoyllysine-residue succinyltransferase] S-succinyldihydrolipoyllysine. 2-Oxoglutarate + Thiamin diphosphate <=> 3-Carboxy-1-hydroxypropyl-ThPP + CO2 (R00621, EC 1.2.4.2). Catalysed by 2-oxoglutarate dehydrogenase E1 component: OGDHL (141088676), OGDH (141100287). Then: 3-Carboxy-1-hydroxypropyl-ThPP + Enzyme N6-(lipoyl)lysine <=> [Dihydrolipoyllysine-residue succinyltransferase] S-succinyldihydrolipoyllysine + Thiamin diphosphate (R03316, EC 1.2.4.2). Catalysed by 2-oxoglutarate dehydrogenase E1 component: OGDHL, OGDH. Alternatively: 2-Oxoglutarate + Enzyme N6-(lipoyl)lysine <=> [Dihydrolipoyllysine-residue succinyltransferase] S-succinyldihydrolipoyllysine + CO2 (R01700, EC 1.2.4.2). Catalysed by 2-oxoglutarate dehydrogenase E1 component: OGDHL, OGDH.
5) [Dihydrolipoyllysine-residue succinyltransferase] S-succinyldihydrolipoyllysine => Succinyl-CoA + Enzyme N6-(dihydrolipoyl)lysine. Succinyl-CoA + Enzyme N6-(dihydrolipoyl)lysine <=> CoA + [Dihydrolipoyllysine-residue succinyltransferase] S-succinyldihydrolipoyllysine (R02570, EC 2.3.1.61). Catalysed by 2-oxoglutarate dehydrogenase E2 component (dihydrolipoamide succinyltransferase): DLST (141098917).
6) Enzyme N6-(dihydrolipoyl)lysine => Enzyme N6-(lipoyl)lysine. Enzyme N6-(dihydrolipoyl)lysine + NAD+ <=> Enzyme N6-(lipoyl)lysine + NADH + H+ (R07618, EC 1.8.1.4). Catalysed by dihydrolipoyl dehydrogenase: DLD (141087755).
7) Succinyl-CoA <=> Succinate. GTP + Succinate + CoA <=> GDP + Orthophosphate + Succinyl-CoA (R00432, EC 6.2.1.4). Catalysed by succinyl-CoA synthetase alpha subunit: SUCLG1 (141098742); succinyl-CoA synthetase beta subunit: SUCLG2 (141084804), SUCLA2 (141094440). Alternatively: ITP + Succinate + CoA <=> IDP + Orthophosphate + Succinyl-CoA (R00727, EC 6.2.1.4). Catalysed by succinyl-CoA synthetase alpha subunit: SUCLG1; succinyl-CoA synthetase beta subunit: SUCLG2, SUCLA2.
8) Succinate <=> Fumarate. Quinone + Succinate <=> Hydroquinone + Fumarate (R02164, EC 1.3.5.1). Catalysed by succinate dehydrogenase (ubiquinone) flavoprotein subunit: SDHA (141099721); succinate dehydrogenase (ubiquinone) iron-sulfur subunit: SDHB (141085131); succinate dehydrogenase (ubiquinone) cytochrome b560 subunit: SDHC (141082881); succinate dehydrogenase (ubiquinone) membrane anchor subunit: SDHD (141097739).
9) Fumarate <=> (S)-Malate. (S)-Malate <=> Fumarate + H2O (R01082, EC 4.2.1.2). Catalysed by fumarate hydratase, class II: FH (141072882).
10) (S)-Malate <=> Oxaloacetate. (S)-Malate + NAD+ <=> Oxaloacetate + NADH + H+ (R00342, EC 1.1.1.37). Catalysed by malate dehydrogenase: MDH1 (141057936); malate dehydrogenase: MDH2 (141087966).

Pentose phosphate pathway, oxidative phase, glucose-6P => ribulose-5P (module M00006, complete in this genome)
1) beta-D-Glucose 6-phosphate => D-Glucono-1,5-lactone 6-phosphate. beta-D-Glucose 6-phosphate + NADP+ <=> D-Glucono-1,5-lactone 6-phosphate + NADPH + H+ (R02736, EC 1.1.1.363, 1.1.1.49). Catalysed by glucose-6-phosphate 1-dehydrogenase: G6PD (141101680); hexose-6-phosphate dehydrogenase: H6PD (141097875). Alternatively: beta-D-Glucose 6-phosphate + NAD+ <=> D-Glucono-1,5-lactone 6-phosphate + NADH + H+ (R10907, EC 1.1.1.363). Catalysed by glucose-6-phosphate 1-dehydrogenase: G6PD.
2) D-Glucono-1,5-lactone 6-phosphate => 6-Phospho-D-gluconate. D-Glucono-1,5-lactone 6-phosphate + H2O <=> 6-Phospho-D-gluconate (R02035, EC 3.1.1.31). Catalysed by 6-phosphogluconolactonase: PGLS (141100318); hexose-6-phosphate dehydrogenase: H6PD.
3) 6-Phospho-D-gluconate => D-Ribulose 5-phosphate. 6-Phospho-D-gluconate + NADP+ <=> D-Ribulose 5-phosphate + CO2 + NADPH + H+ (R01528, EC 1.1.1.44). Catalysed by 6-phosphogluconate dehydrogenase: 141097665. Alternatively: 6-Phospho-D-gluconate + NAD+ <=> D-Ribulose 5-phosphate + CO2 + NADH + H+ (R10221, EC 1.1.1.343). Catalysed by 6-phosphogluconate dehydrogenase: 141097665.

Glycine cleavage system (module M00621, complete in this genome)
1) Glycine + Lipoylprotein <=> [Protein]-S8-aminomethyldihydrolipoyllysine + CO2 (R03425, EC 1.4.4.2). Catalysed by glycine cleavage system P protein (glycine dehydrogenase): GLDC (141086288).
2) [Protein]-S8-aminomethyldihydrolipoyllysine + Tetrahydrofolate <=> Dihydrolipoylprotein + 5,10-Methylenetetrahydrofolate + Ammonia (R04125, EC 2.1.2.10). Catalysed by glycine cleavage system T protein (aminomethyltransferase): AMT (141069391).
3) Dihydrolipoylprotein => Lipoylprotein. Dihydrolipoylprotein + NAD+ <=> Lipoylprotein + NADH + H+ (R03815, EC 1.8.1.4). Catalysed by dihydrolipoyl dehydrogenase: DLD.
4) From the substrate of step 2: Glycine + Tetrahydrofolate => Ammonia + 5,10-Methylenetetrahydrofolate. Glycine + Tetrahydrofolate + NAD+ <=> 5,10-Methylenetetrahydrofolate + Ammonia + CO2 + NADH + H+ (R01221, EC 1.4.1.27). Catalysed by glycine cleavage system P protein (glycine dehydrogenase): GLDC; dihydrolipoyl dehydrogenase: DLD; glycine cleavage system T protein (aminomethyltransferase): AMT; glycine cleavage system H protein: GCSH (141096042).

Serine biosynthesis, glycerate-3P => serine (module M00020, complete in this genome)
1) 3-Phospho-D-glycerate => 3-Phosphonooxypyruvate. 3-Phospho-D-glycerate + NAD+ <=> 3-Phosphonooxypyruvate + NADH + H+ (R01513, EC 1.1.1.95). Catalysed by D-3-phosphoglycerate dehydrogenase / 2-oxoglutarate reductase: PHGDH (141073144).
2) 3-Phosphonooxypyruvate => O-Phospho-L-serine. O-Phospho-L-serine + 2-Oxoglutarate <=> 3-Phosphonooxypyruvate + L-Glutamate (R04173, EC 2.6.1.52). Catalysed by phosphoserine aminotransferase: PSAT1 (141048326).
3) O-Phospho-L-serine => L-Serine. O-Phospho-L-serine + H2O <=> L-Serine + Orthophosphate (R00582, EC 3.1.3.3). Catalysed by phosphoserine phosphatase: PSPH (141069422).

Propanoyl-CoA metabolism, propanoyl-CoA => succinyl-CoA (module M00741, complete in this genome)
1) Propanoyl-CoA => (S)-Methylmalonyl-CoA. ATP + Propanoyl-CoA + HCO3- <=> ADP + Orthophosphate + (S)-Methylmalonyl-CoA (R01859, EC 6.4.1.3). Catalysed by propionyl-CoA carboxylase alpha subunit: PCCA (141084674); propionyl-CoA carboxylase beta subunit: PCCB (141091114).
2) (S)-Methylmalonyl-CoA => (R)-Methylmalonyl-CoA. (R)-Methylmalonyl-CoA <=> (S)-Methylmalonyl-CoA (R02765, EC 5.1.99.1). Catalysed by methylmalonyl-CoA/ethylmalonyl-CoA epimerase: MCEE (141098918).
3) (R)-Methylmalonyl-CoA <=> Succinyl-CoA (R00833, EC 5.4.99.2). Catalysed by methylmalonyl-CoA mutase: MMUT (141098595).

Pentose phosphate pathway (Pentose phosphate cycle) (module M00004, partly present)
1) beta-D-Glucose 6-phosphate => D-Glucono-1,5-lactone 6-phosphate. Reaction R02736 (G6PD, H6PD), as in step 1 of module M00006. Alternatively: Reaction R10907 (G6PD), as in step 1 of module M00006.
2) D-Glucono-1,5-lactone 6-phosphate => 6-Phospho-D-gluconate. Reaction R02035 (PGLS, H6PD), as in step 2 of module M00006.
3) 6-Phospho-D-gluconate => D-Ribulose 5-phosphate. Reaction R01528 (141097665), as in step 3 of module M00006. Alternatively: Reaction R10221 (141097665), as in step 3 of module M00006.
4) D-Ribulose 5-phosphate <=> D-Xylulose 5-phosphate (R01529, EC 5.1.3.1). Catalysed by ribulose-phosphate 3-epimerase: RPE (141056747).
5) From the product of step 3: D-Ribulose 5-phosphate <=> D-Ribose 5-phosphate. Reaction R01056. No gene is listed for this step.
6) D-Ribose 5-phosphate + D-Xylulose 5-phosphate <=> Sedoheptulose 7-phosphate + D-Glyceraldehyde 3-phosphate. Sedoheptulose 7-phosphate + D-Glyceraldehyde 3-phosphate <=> D-Ribose 5-phosphate + D-Xylulose 5-phosphate (R01641, EC 2.2.1.1). Catalysed by transketolase: TKT (141088219), TKTL1 (141101621).
7) Sedoheptulose 7-phosphate + D-Glyceraldehyde 3-phosphate <=> D-Erythrose 4-phosphate + D-Fructose 6-phosphate (R08575, EC 2.2.1.2). Catalysed by transaldolase: TALDO1 (141058226).
8) D-Erythrose 4-phosphate + D-Xylulose 5-phosphate <=> D-Fructose 6-phosphate + D-Glyceraldehyde 3-phosphate. D-Fructose 6-phosphate + D-Glyceraldehyde 3-phosphate <=> D-Erythrose 4-phosphate + D-Xylulose 5-phosphate (R01067, EC 2.2.1.1). Catalysed by transketolase: TKT, TKTL1.
9) D-Fructose 6-phosphate <=> alpha-D-Glucose 6-phosphate. Reaction R13199 (GPI), as in step 2 of module M00001.
10) alpha-D-Glucose 6-phosphate <=> beta-D-Glucose 6-phosphate (R02739, EC 5.3.1.9). Catalysed by glucose-6-phosphate isomerase: GPI.

Photorespiration (module M00532, partly present)
1) D-Ribulose 1,5-bisphosphate => 2-Phosphoglycolate + 3-Phospho-D-glycerate. Reaction R03140. No gene is listed for this step.
2) 2-Phosphoglycolate => Glycolate. 2-Phosphoglycolate + H2O <=> Glycolate + Orthophosphate (R01334, EC 3.1.3.18). Catalysed by phosphoglycolate phosphatase: PGP (141069575).
3) Glycolate + Oxygen <=> Glyoxylate + Hydrogen peroxide (R00475, EC 1.1.3.15). Catalysed by (S)-2-hydroxy-acid oxidase: HAO1 (141057315), HAO2 (141091414).
4) Hydrogen peroxide => Oxygen. 2 Hydrogen peroxide <=> Oxygen + 2 H2O (R00009, EC 1.11.1.6). Catalysed by catalase: CAT (141046952).
5) From the product of step 3: Glyoxylate + L-Glutamate => 2-Oxoglutarate + Glycine. Glycine + 2-Oxoglutarate <=> Glyoxylate + L-Glutamate (R00372, EC 2.6.1.44). Catalysed by alanine-glyoxylate transaminase / (R)-3-amino-2-methylpropionate-pyruvate transaminase: AGXT2 (141048397); alanine-glyoxylate transaminase / serine-glyoxylate transaminase / serine-pyruvate transaminase: AGXT (141095287).
- Alternative to step 5: Glyoxylate => Glycine. L-Alanine + Glyoxylate <=> Pyruvate + Glycine (R00369, EC 2.6.1.44). Catalysed by alanine-glyoxylate transaminase / (R)-3-amino-2-methylpropionate-pyruvate transaminase: AGXT2; alanine-glyoxylate transaminase / serine-glyoxylate transaminase / serine-pyruvate transaminase: AGXT.
6) Glycine => L-Serine. 5,10-Methylenetetrahydrofolate + Glycine + H2O <=> Tetrahydrofolate + L-Serine (R00945, EC 2.1.2.1). Catalysed by glycine hydroxymethyltransferase: SHMT1 (141069134), SHMT2 (141091319).
7) L-Serine + Glyoxylate <=> Hydroxypyruvate + Glycine (R00588, EC 2.6.1.45). Catalysed by alanine-glyoxylate transaminase / serine-glyoxylate transaminase / serine-pyruvate transaminase: AGXT.
8) Hydroxypyruvate => D-Glycerate. Reaction R01388 or R01392. No gene is listed for this step.
9) D-Glycerate => 3-Phospho-D-glycerate. Reaction R01514. No gene is listed for this step.
10) From the product of step 7: Glycine => Ammonia. Reaction R01221 (GLDC, DLD, AMT, GCSH), as in step 4 of module M00621.

Malonate semialdehyde pathway, propanoyl-CoA => acetyl-CoA (module M00013, partly present)
1) Propanoyl-CoA => Propenoyl-CoA. Electron-transferring flavoprotein + Propanoyl-CoA <=> Reduced electron-transferring flavoprotein + Propenoyl-CoA (R04432, EC 1.3.8.1). Catalysed by butyryl-CoA dehydrogenase: ACADS (141096253). Alternatively: Propanoyl-CoA + Oxygen <=> Propenoyl-CoA + Hydrogen peroxide (R12356, EC 1.3.3.6). Catalysed by acyl-CoA oxidase: ACOX3 (141088464), ACOX1 (141099857).
2) Propenoyl-CoA => 3-Hydroxypropionyl-CoA. 3-Hydroxypropionyl-CoA <=> Propenoyl-CoA + H2O (R03045, EC 4.2.1.17). Catalysed by enoyl-CoA hydratase: ECHS1 (141098480).
3) 3-Hydroxypropionyl-CoA => 3-Hydroxypropanoate. 3-Hydroxypropanoate + CoA <=> 3-Hydroxypropionyl-CoA + H2O (R03158, EC 3.1.2.4). Catalysed by 3-hydroxyisobutyryl-CoA hydrolase: HIBCH (141067734).
4) 3-Hydroxypropanoate => 3-Oxopropanoate. Reaction R01608. No gene is listed for this step.
5) 3-Oxopropanoate => Acetyl-CoA. 3-Oxopropanoate + CoA + NAD+ <=> Acetyl-CoA + CO2 + NADH + H+ (R00705, EC 1.2.1.18, 1.2.1.27). Catalysed by malonate-semialdehyde dehydrogenase (acetylating) / methylmalonate-semialdehyde dehydrogenase: ALDH6A1 (141098804). Alternatively: 3-Oxopropanoate + CoA + NADP+ <=> Acetyl-CoA + CO2 + NADPH + H+ (R00706, EC 1.2.1.18). Catalysed by malonate-semialdehyde dehydrogenase (acetylating) / methylmalonate-semialdehyde dehydrogenase: ALDH6A1.

Further reactions
- Crotonoyl-CoA <=> (S)-3-Hydroxybutanoyl-CoA. (S)-3-Hydroxybutanoyl-CoA <=> Crotonoyl-CoA + H2O (R03026, EC 4.2.1.17). Catalysed by enoyl-CoA hydratase: ECHS1.
- Acetoacetyl-CoA <=> Acetyl-CoA. 2 Acetyl-CoA <=> CoA + Acetoacetyl-CoA (R00238, EC 2.3.1.9). Catalysed by acetyl-CoA C-acetyltransferase: ACAT2 (141063582), ACAT1 (141096422).
- (2S)-Ethylmalonyl-CoA <=> (2R)-Ethylmalonyl-CoA (R09979, EC 5.1.99.1). Catalysed by methylmalonyl-CoA/ethylmalonyl-CoA epimerase: MCEE.
- D-Erythrose 4-phosphate + Glycerone phosphate => Sedoheptulose 1,7-bisphosphate. Sedoheptulose 1,7-bisphosphate <=> Glycerone phosphate + D-Erythrose 4-phosphate (R01829, EC 4.1.2.13). Catalysed by fructose-bisphosphate aldolase, class I: ALDOA, ALDOC, 141100091.
- Pyruvate => Oxaloacetate. ATP + Pyruvate + HCO3- <=> ADP + Orthophosphate + Oxaloacetate (R00344, EC 6.4.1.1). Catalysed by pyruvate carboxylase: PC (141092380).
- D-Glycerate => 2-Phospho-D-glycerate. D-Glycerate + ATP <=> 2-Phospho-D-glycerate + ADP (R08572, EC 2.7.1.165). Catalysed by glycerate 2-kinase: GLYCTK (141077477).
- Oxaloacetate <=> L-Aspartate. L-Aspartate + 2-Oxoglutarate <=> Oxaloacetate + L-Glutamate (R00355, EC 2.6.1.1). Catalysed by aspartate aminotransferase, cytoplasmic: GOT1 (141056131), 141060779; aspartate aminotransferase, mitochondrial: GOT2 (141077423).
- (S)-Malate <=> Pyruvate. (S)-Malate + NAD+ <=> Pyruvate + CO2 + NADH + H+ (R00214, EC 1.1.1.38). Catalysed by malate dehydrogenase (oxaloacetate-decarboxylating): ME2 (141097561).
- Acetate => Acetyl-CoA. ATP + Acetate + CoA <=> AMP + Diphosphate + Acetyl-CoA (R00235, EC 6.2.1.1). Catalysed by acetyl-CoA synthetase: 141053838, ACSS1 (141063439), ACSS2 (141069660).
- Glycerone => Glycerone phosphate. ATP + Glycerone <=> ADP + Glycerone phosphate (R01011, EC 2.7.1.29). Catalysed by triose/dihydroxyacetone kinase / FAD-AMP lyase (cyclizing): TKFC (141088050).
- (S)-Malate <=> Pyruvate + CO2. (S)-Malate + NADP+ <=> Pyruvate + CO2 + NADPH + H+ (R00216, EC 1.1.1.40). Catalysed by malate dehydrogenase (oxaloacetate-decarboxylating)(NADP+): ME3 (141084502), ME1 (141100903).
- D-Ribose 5-phosphate <=> 5-Phospho-alpha-D-ribose 1-diphosphate. ATP + D-Ribose 5-phosphate <=> AMP + 5-Phospho-alpha-D-ribose 1-diphosphate (R01049, EC 2.7.6.1). Catalysed by ribose-phosphate pyrophosphokinase: 141052675, PRPS2 (141098401).
- 2-Oxoglutarate <=> L-Glutamate. L-Glutamate + NADP+ + H2O <=> 2-Oxoglutarate + Ammonia + NADPH + H+ (R00248, EC 1.4.1.3). Catalysed by glutamate dehydrogenase (NAD(P)+): 141088682.
- Pyruvate => Acetyl-CoA. Pyruvate + CoA + NAD+ <=> Acetyl-CoA + CO2 + NADH + H+ (R00209, EC 1.2.1.104). Catalysed by pyruvate dehydrogenase E1 component subunit alpha: PDHA1 (141080573); pyruvate dehydrogenase E1 component subunit beta: PDHB (141088194); dihydrolipoyl dehydrogenase: DLD; pyruvate dehydrogenase E2 component (dihydrolipoyllysine-residue acetyltransferase): DLAT (141097760).
- Butanoyl-CoA => Crotonoyl-CoA. Butanoyl-CoA + FAD <=> FADH2 + Crotonoyl-CoA (R01175, EC 1.3.3.6, 1.3.8.1). Catalysed by acyl-CoA oxidase: ACOX3, ACOX1; butyryl-CoA dehydrogenase: ACADS.
- 2-Oxoglutarate => Succinyl-CoA. 2-Oxoglutarate + CoA + NAD+ <=> Succinyl-CoA + CO2 + NADH + H+ (R08549, EC 1.2.1.105). Catalysed by 2-oxoglutarate dehydrogenase E1 component: OGDHL, OGDH; dihydrolipoyl dehydrogenase: DLD; 2-oxoglutarate dehydrogenase E2 component (dihydrolipoamide succinyltransferase): DLST.
- alpha-D-Glucose 6-phosphate <=> beta-D-Fructose 6-phosphate (R02740, EC 5.3.1.9). Catalysed by glucose-6-phosphate isomerase: GPI.
- L-Serine => Ammonia + Pyruvate. L-Serine <=> Pyruvate + Ammonia (R00220, EC 4.3.1.17, 4.3.1.19). Catalysed by threonine dehydratase: 141088724; L-serine/L-threonine ammonia-lyase: SDS (141096148), SDSL (141096149).
- Ammonia => Carbamoyl phosphate. 2 ATP + Ammonia + CO2 + H2O <=> 2 ADP + Orthophosphate + Carbamoyl phosphate (R00149, EC 6.3.4.16). Catalysed by carbamoyl-phosphate synthase (ammonia): CPS1 (141056759).
- D-Gluconic acid => 6-Phospho-D-gluconate. ATP + D-Gluconic acid <=> ADP + 6-Phospho-D-gluconate (R01737, EC 2.7.1.12). Catalysed by gluconokinase: IDNK (141049508).
- Formaldehyde => Formate. S-Formylglutathione + H2O <=> Formate + Glutathione (R00527, EC 3.1.2.12). Catalysed by S-formylglutathione hydrolase: ESD (141094443).
- Formaldehyde => Formate. S-(Hydroxymethyl)glutathione + NAD+ <=> S-Formylglutathione + NADH + H+ (R06983, EC 1.1.1.284). Catalysed by S-(hydroxymethyl)glutathione dehydrogenase / alcohol dehydrogenase: 141100931.

Modules complete in this genome
- Serine biosynthesis, glycerate-3P => serine (M00020)
- Citrate cycle, first carbon oxidation, oxaloacetate => 2-oxoglutarate (M00010)
- Citrate cycle, second carbon oxidation, 2-oxoglutarate => oxaloacetate (M00011)
- Glycolysis, core module involving three-carbon compounds (M00002)
- PRPP biosynthesis, ribose-5P => PRPP (M00005)
- Pentose phosphate pathway, oxidative phase, glucose-6P => ribulose-5P (M00006)
- Glycolysis (Embden-Meyerhof pathway), glucose => pyruvate (M00001)
- Citrate cycle (TCA cycle, Krebs cycle) (M00009)
- Propanoyl-CoA metabolism, propanoyl-CoA => succinyl-CoA (M00741)
- Glycine cleavage system (M00621)
- Pyruvate oxidation, pyruvate => acetyl-CoA (M00307)
